1871012.0 (lanl/friendlyNets): Fatty Acid Degradation
Organism: Mobilibacterium timonense
7 reactions and 2 genes.
The model file names no subsystems; reactions are grouped by the subsystem or pathway that their identifiers have in BiGG, VMH, KEGG or MetaCyc, so a group may be only a fragment of its pathway.

1. Octanoyl-CoA:oxygen 2-oxidoreductase, EC 1.3.3.6, 1.3.99.-, 1.3.99.13
   FAD + Octanoyl-CoA + H+ <=> FADH2 + (2E)-Octenoyl-CoA  (cytosol)
   Genes: MBM6990271.1

2. (S)-3-Hydroxybutanoyl-CoA:NAD+ oxidoreductase, EC 1.1.1.211, 1.1.1.35
   NAD + (S)-3-Hydroxybutyryl-CoA <=> NADH + H+ + Acetoacetyl-CoA  (cytosol)
   Genes: MBM6989965.1

3. Lauroyl-CoA:(acceptor) 2,3-oxidoreductase, EC 1.3.3.6, 1.3.99.-, 1.3.99.13
   Lauroyl-CoA + FAD + H+ <=> (2E)-Dodecenoyl-CoA + FADH2  (cytosol)
   Genes: MBM6990271.1

4. Decanoyl-CoA:(acceptor) 2,3-oxidoreductase, EC 1.3.3.6, 1.3.99.-, 1.3.99.13
   Decanoyl-CoA + FAD + H+ <=> (2E)-Decenoyl-CoA + FADH2  (cytosol)
   Genes: MBM6990271.1

5. Butanoyl-CoA:oxygen 2-oxidoreductase, EC 1.3.3.6, 1.3.8.1, 1.3.99.-
   Crotonyl-CoA + FADH2 => Butyryl-CoA + FAD + H+  (cytosol)
   Genes: MBM6990271.1

6. Palmitoyl-CoA:oxygen 2-oxidoreductase, EC 1.3.3.6, 1.3.8.9, 1.3.99.-
   FAD + H+ + Palmitoyl-CoA <=> (2E)-Hexadecenoyl-CoA + FADH2  (cytosol)
   Genes: MBM6990271.1

7. Hexanoyl-CoA:(acceptor) 2,3-oxidoreductase, EC 1.3.3.6, 1.3.8.1, 1.3.99.-
   Hexanoyl-CoA + FAD + H+ <=> (2E)-Hexenoyl-CoA + FADH2  (cytosol)
   Genes: MBM6990271.1

Genes: MBM6990271.1, MBM6989965.1